One subsystem of Gut microbiome atlas model msp_0015, a genome-scale metabolic model of Roseburia faecis (metagenomic species pangenome msp_0015): 4 reactions.
The model file names no subsystems; reactions are grouped by the subsystem or pathway that their identifiers have in BiGG, VMH, KEGG or MetaCyc, so a group may be only a fragment of its pathway.

reaction | equation | compartment | EC | gene rule | PMID
Biotin:CoA ligase (AMP-forming) | PPi + Biotinyl-5-AMP => ATP + H+ + BIOT | cytosol | 6.2.1.11, 6.3.4.9, 6.3.4.10, 6.3.4.11, 6.3.4.15 | - | -
7,8-Diaminononanoate:carbon-dioxide cyclo-ligase | ATP + CO2 + 7-8-Diaminononanoate => ADP + Phosphate + 3 H+ + Dethiobiotin | cytosol | 6.3.3.3 | - | -
6-Carboxyhexanoyl-CoA:L-alanine C-carboxyhexanoyltransferase | L-Alanine + H+ + Pimeloyl-CoA => CoA + CO2 + 8-Amino-7-oxononanoate | cytosol | 2.3.1.47 | - | -
Biotinyl-5'-AMP:apo-[carboxylase] ligase (AMP-forming) | Biotinyl-5-AMP + Apo-[carboxylase] => AMP + Holo-[carboxylase] | cytosol | 6.3.4.9, 6.3.4.10, 6.3.4.11, 6.3.4.15 | - | -

Subsystem: Biotin metabolism